One subsystem of EMBL GEMs Arthrobacter castelli DSM 16402, a genome-scale metabolic model of Arthrobacter castelli DSM 16402: 5 reactions and 2 genes.
The model file names no subsystems; reactions are grouped by the subsystem or pathway that their identifiers have in BiGG, VMH, KEGG or MetaCyc, so a group may be only a fragment of its pathway.

1. DCPDPS
   Farnesyl diphosphate + 7 Isopentenyl diphosphate -> 7 Diphosphate + (E,E,E,E,E,E,E,Z,Z) Decaprenyl diphosphate  (cytosol)

2. UDPDPS2
   Isopentenyl diphosphate + (E,E,E,E,E,E,E,Z,Z) Decaprenyl diphosphate -> Diphosphate + Undecaprenyl diphosphate  (cytosol)
   Genes: WP_051298440.1

3. Decaprenyl synthase, EC 2.5.1.91
   Farnesyl diphosphate + 7 Isopentenyl diphosphate -> 7 Diphosphate + All trans Decaprenyl diphosphate  (cytosol)

4. Undecaprenyl-diphosphate synthase
   Isopentenyl diphosphate + All trans Decaprenyl diphosphate -> Diphosphate + Undecaprenyl diphosphate  (cytosol)
   Genes: WP_051298440.1

5. 2C-methyl-D-erythritol 2,4 cyclodiphosphate dehydratase
   2-C-methyl-D-erythritol 2,4-cyclodiphosphate + H+ -> 1-hydroxy-2-methyl-2-(E)-butenyl 4-diphosphate + H2O  (cytosol)
   Genes: WP_026819726.1

Subsystem: Polyprenyl Metabolism